# Butanoate metabolism - Heyndrickxia coagulans 36D1
KEGG pathway bag00650
Organism: Heyndrickxia coagulans 36D1 (Prokaryotes > Bacteria > Bacilli > Heyndrickxia)
Projected from a reference pathway through KEGG orthologs, so not all of it need apply to this organism.
Class: Metabolism > Carbohydrate metabolism

Ketone body biosynthesis, acetyl-CoA => acetoacetate/3-hydroxybutyrate/acetone (module M00088, partly present)
1. Acetyl-CoA <=> Acetoacetyl-CoA. 2 Acetyl-CoA <=> CoA + Acetoacetyl-CoA (R00238, EC 2.3.1.9). Catalysed by acetyl-CoA C-acetyltransferase: Bcoa_1059, Bcoa_1420.
2. Acetoacetyl-CoA + Acetyl-CoA => (S)-3-Hydroxy-3-methylglutaryl-CoA. (S)-3-Hydroxy-3-methylglutaryl-CoA + CoA <=> Acetyl-CoA + H2O + Acetoacetyl-CoA (R01978, EC 2.3.3.10). Catalysed by hydroxymethylglutaryl-CoA synthase: Bcoa_1061.
3. (S)-3-Hydroxy-3-methylglutaryl-CoA => Acetoacetate + Acetyl-CoA. (S)-3-Hydroxy-3-methylglutaryl-CoA <=> Acetyl-CoA + Acetoacetate (R01360, EC 4.1.3.4). Catalysed by hydroxymethylglutaryl-CoA lyase: Bcoa_1873.
4. Acetoacetate <=> (R)-3-Hydroxybutanoate. (R)-3-Hydroxybutanoate + NAD+ <=> Acetoacetate + NADH + H+ (R01361, EC 1.1.1.30). Catalysed by 3-hydroxybutyrate dehydrogenase: Bcoa_0738.
5. From the product of step 3: Acetoacetate => Acetone. Reaction R01366. No gene is listed for this step.

GABA (gamma-Aminobutyrate) shunt (module M00027, partly present)
1. L-Glutamate => 4-Aminobutanoate. Reaction R00261. No gene is listed for this step.
2. 4-Aminobutanoate <=> Succinate semialdehyde. 4-Aminobutanoate + 2-Oxoglutarate <=> Succinate semialdehyde + L-Glutamate (R01648, EC 2.6.1.19). Catalysed by 4-aminobutyrate aminotransferase / (S)-3-amino-2-methylpropionate transaminase / 5-aminovalerate transaminase: Bcoa_1907.
3. Succinate semialdehyde => Succinate. Succinate semialdehyde + NAD+ + H2O <=> Succinate + NADH + H+ (R00713, EC 1.2.1.16). Catalysed by succinate-semialdehyde dehydrogenase / glutarate-semialdehyde dehydrogenase: Bcoa_1002. Alternatively: Succinate semialdehyde + NADP+ + H2O <=> Succinate + NADPH + H+ (R00714, EC 1.2.1.16, 1.2.1.79). Catalysed by succinate-semialdehyde dehydrogenase / glutarate-semialdehyde dehydrogenase: Bcoa_1002.

Further reactions
- Acetoacetate => Acetoacetyl-CoA. ATP + Acetoacetate + CoA <=> AMP + Diphosphate + Acetoacetyl-CoA (R01357, EC 6.2.1.16). Catalysed by acetoacetyl-CoA synthetase: Bcoa_0296.
- Succinate <=> Fumarate. Quinone + Succinate <=> Hydroquinone + Fumarate (R02164, EC 1.3.5.1). Catalysed by succinate dehydrogenase flavoprotein subunit: Bcoa_2586; succinate dehydrogenase iron-sulfur subunit: Bcoa_2587; succinate dehydrogenase cytochrome b subunit: Bcoa_2585.
- (R)-Malate <=> Pyruvate. (R)-Malate + NAD+ <=> Pyruvate + CO2 + NADH + H+ (R00215, EC 1.1.1.83). Catalysed by tartrate dehydrogenase/decarboxylase / D-malate dehydrogenase: Bcoa_0700.
- Pyruvate => Acetyl-CoA. Acetyl-CoA + Formate <=> CoA + Pyruvate (R00212, EC 2.3.1.54). Catalysed by formate C-acetyltransferase: Bcoa_2164.
- Pyruvate => (S)-2-Acetolactate. (S)-2-Acetolactate + CO2 <=> 2 Pyruvate (R00226, EC 2.2.1.6). Catalysed by acetolactate synthase I/II/III large subunit: Bcoa_2055, Bcoa_2134; acetolactate synthase I/III small subunit: Bcoa_2056.
- (S)-2-Acetolactate => (R)-Acetoin. (S)-2-Acetolactate <=> (R)-Acetoin + CO2 (R02948, EC 4.1.1.5). Catalysed by acetolactate decarboxylase: Bcoa_2135.
- (R)-Acetoin <=> (R,R)-Butane-2,3-diol. (R,R)-Butane-2,3-diol + NAD+ <=> (R)-Acetoin + NADH + H+ (R02946, EC 1.1.1.4). Catalysed by (R,R)-butanediol dehydrogenase / meso-butanediol dehydrogenase / diacetyl reductase: Bcoa_1775; meso-butanediol dehydrogenase / (S,S)-butanediol dehydrogenase / diacetyl reductase: Bcoa_1663.
- Diacetyl => (R)-Acetoin. (R)-Acetoin + NAD+ <=> Diacetyl + NADH + H+ (R02855, EC 1.1.1.303). Catalysed by (R,R)-butanediol dehydrogenase / meso-butanediol dehydrogenase / diacetyl reductase: Bcoa_1775; meso-butanediol dehydrogenase / (S,S)-butanediol dehydrogenase / diacetyl reductase: Bcoa_1663.
- Diacetyl => (S)-Acetoin. Diacetyl + NADH + H+ <=> (S)-Acetoin + NAD+ (R09078, EC 1.1.1.304). Catalysed by meso-butanediol dehydrogenase / (S,S)-butanediol dehydrogenase / diacetyl reductase: Bcoa_1663.
- (S)-Acetoin <=> (S,S)-Butane-2,3-diol. (S,S)-Butane-2,3-diol + NAD+ <=> (S)-Acetoin + NADH + H+ (R03707, EC 1.1.1.76). Catalysed by meso-butanediol dehydrogenase / (S,S)-butanediol dehydrogenase / diacetyl reductase: Bcoa_1663.
- Butanal => Butanoyl-CoA. Butanal + CoA + NAD+ <=> Butanoyl-CoA + NADH + H+ (R01172, EC 1.2.1.10). Catalysed by acetaldehyde dehydrogenase / alcohol dehydrogenase: Bcoa_0619.
- Butanoyl-CoA => Crotonoyl-CoA. Butanoyl-CoA + FAD <=> FADH2 + Crotonoyl-CoA (R01175, EC 1.3.8.1). Catalysed by butyryl-CoA dehydrogenase: Bcoa_1422.
- Crotonoyl-CoA <=> (S)-3-Hydroxybutanoyl-CoA. (S)-3-Hydroxybutanoyl-CoA <=> Crotonoyl-CoA + H2O (R03026, EC 4.2.1.150). Catalysed by short-chain-enoyl-CoA hydratase: Bcoa_1579, Bcoa_1874.
- (S)-3-Hydroxybutanoyl-CoA <=> Acetoacetyl-CoA. (S)-3-Hydroxybutanoyl-CoA + NAD+ <=> Acetoacetyl-CoA + NADH + H+ (R01975, EC 1.1.1.35). Catalysed by 3-hydroxyacyl-CoA dehydrogenase: Bcoa_0582; 3-hydroxyacyl-CoA dehydrogenase: Bcoa_2268.
- (S)-3-Hydroxybutanoyl-CoA <=> Acetoacetyl-CoA. (S)-3-Hydroxybutanoyl-CoA + NADP+ <=> Acetoacetyl-CoA + NADPH + H+ (R01976, EC 1.1.1.157). Catalysed by 3-hydroxybutyryl-CoA dehydrogenase: Bcoa_1578, Bcoa_2835.
- meso-2,3-Butanediol <=> (S)-Acetoin. meso-2,3-Butanediol + NAD+ <=> (S)-Acetoin + NADH + H+ (R10504, EC 1.1.1.-). Catalysed by (R,R)-butanediol dehydrogenase / meso-butanediol dehydrogenase / diacetyl reductase: Bcoa_1775.
- meso-2,3-Butanediol <=> (R)-Acetoin. meso-2,3-Butanediol + NAD+ <=> (R)-Acetoin + NADH + H+ (R10505, EC 1.1.1.-). Catalysed by meso-butanediol dehydrogenase / (S,S)-butanediol dehydrogenase / diacetyl reductase: Bcoa_1663.
